Pathway: Carbapenem biosynthesis - Sphingopyxis sp. 113P3
KEGG pathway sphp00332
Organism: Sphingopyxis sp. 113P3 (Prokaryotes > Bacteria > Alphaproteobacteria > Sphingopyxis)
The steps and any description are KEGG's general ones. This genome's genes are matched to them by orthology.
Class: Metabolism > Biosynthesis of other secondary metabolites

Carbapenems are broad-spectrum beta-lactam antibiotics, which are often considered as the antibiotics of last resort. A naturally occurring carbapenem, thienamycin, was first discovered in Streptomyces cattleya. This diagram shows how a simple carbapenem, carbapenem-3-carboxylate, is synthesized from malonyl-CoA and pyrroline-5-carboxylate. For structurally complex carbapenems, such as thienamycin, olivanic acid, epi-thienamycin and carbapenems of the OA-6129 group, uncertainty remains about the mechanism and timing for the inversion of the C-5 carbapenam bridgehead, the desaturation of the C-2/C-3 bond and the attachment of the C-2 and C-6 side chains.

## Reactions
* L-Glutamate => L-Glutamyl 5-phosphate. ATP + L-Glutamate <=> ADP + L-Glutamyl 5-phosphate (R00239, EC 2.7.2.11). Catalysed by glutamate 5-kinase: LH20_16120.
* L-Glutamyl 5-phosphate => L-Glutamate 5-semialdehyde. L-Glutamate 5-semialdehyde + Orthophosphate + NADP+ <=> L-Glutamyl 5-phosphate + NADPH + H+ (R03313, EC 1.2.1.41). Catalysed by glutamate-5-semialdehyde dehydrogenase: proA (LH20_15210).
